# Phenylalanine metabolism - Bifidobacterium catenulatum subsp. puerorum PV20-2
KEGG pathway bka00360
Organism: Bifidobacterium catenulatum subsp. puerorum PV20-2 (Prokaryotes > Bacteria > Actinomycetota > Bifidobacterium)
The steps and any description are KEGG's general ones. This genome's genes are matched to them by orthology.
Only part of this genome's gene assignments is listed here.
Class: Metabolism > Amino acid metabolism

Reactions:
  Phenylpyruvate <=> L-Phenylalanine. L-Phenylalanine + 2-Oxoglutarate <=> Phenylpyruvate + L-Glutamate (R00694, EC 2.6.1.1, 2.6.1.9). Catalysed by aspartate aminotransferase: AH68_01410; histidinol-phosphate aminotransferase: AH68_07560; aspartate aminotransferase: AH68_01130.
